iUL909 (iAMB-RWTH-Aachen/Opol-GSMM): Arabinose Metabolism
Organism: an organism or community that the file does not name
3 reactions and 2 genes.
The model file names no subsystems; reactions are grouped by the subsystem or pathway that their identifiers have in BiGG, VMH, KEGG or MetaCyc, so a group may be only a fragment of its pathway.

reaction | equation | compartment | EC | gene rule | PMID
ARAB1D2: D arabinose 1 dehydrogenase  NADP | D-Arabinose + NADP -> D-Arabinono-1,4-lactone + H+ + NADPH | cytosol | 1.1.1.117 | - | -
ARAB14LO: D arabinono 1 4 lactone oxidase | D-Arabinono-1,4-lactone + Oxygen <-> D-erythro-Ascorbate + H2O2 | cytosol | 1.1.3.37 | OGAPODRAFT_24602 | -
ARAB1D1 | D-Arabinose + NAD+ -> D-Arabinono-1,4-lactone + H+ + NADH | cytosol | 1.1.1.116 | OGAPODRAFT_94637 | -